Peptide metabolism in Delftia acidovorans SPH 1
Subsystem of AGORA2 Delftia acidovorans SPH 1, a genome-scale metabolic model of Delftia acidovorans SPH 1, version 2.01. It holds 18 reactions and 6 genes.

reaction | equation | compartment | EC | gene rule | PMID
ALAASP1c: Hydrolysis of L-alanyl-L-aspartate | L-alanyl-L-aspartate + H2O <=> L-alanine + L-aspartate | cytosol | 3.4.11.23 | (g.1274.peg.4790 or g.1274.peg.4659) or g.1274.peg.2206 or g.1274.peg.2757 or g.1274.peg.2527 or g.1274.peg.3961 or g.1274.peg.2527 | -
ALAGLN1c: Hydrolysis of L-alanyl-L-glutamine | L-alanyl-L-glutamine + H2O <=> L-alanine + L-glutamine | cytosol | 3.4.11.23 | (g.1274.peg.4659 or g.1274.peg.4790) or g.1274.peg.2206 or g.1274.peg.2757 or g.1274.peg.2527 or g.1274.peg.3961 or g.1274.peg.2527 | -
ALAGLU1c: Hydrolysis of L-alanyl-L-glutamate | L-alanyl-L-glutamate + H2O <=> L-alanine + L-glutamate | cytosol | 3.4.11.23 | (g.1274.peg.4659 or g.1274.peg.4790) or g.1274.peg.2206 or g.1274.peg.2757 or g.1274.peg.2527 or g.1274.peg.3961 or g.1274.peg.2527 | -
ALAGLY1c: Hydrolysis of L-alanylglycine | L-alanylglycine + H2O <=> L-alanine + Glycine | cytosol | 3.4.11.23 | (g.1274.peg.4659 or g.1274.peg.4790) or g.1274.peg.2206 or g.1274.peg.2757 or g.1274.peg.2527 or g.1274.peg.3961 or g.1274.peg.2527 | -
ALAHIS1c: Hydrolysis of L-alanyl-L-histidine | L-alanyl-L-histidine + H2O <=> L-alanine + L-histidine | cytosol | 3.4.11.23 | (g.1274.peg.4659 or g.1274.peg.4790) or g.1274.peg.2206 or g.1274.peg.2757 or g.1274.peg.2527 or g.1274.peg.3961 or g.1274.peg.2527 | -
ALALEU1c: Hydrolysis of L-alanyl-L-leucine | L-alanyl-L-leucine + H2O <=> L-alanine + L-leucine | cytosol | 3.4.11.23 | (g.1274.peg.4790 or g.1274.peg.4659) or g.1274.peg.2206 or g.1274.peg.2757 or g.1274.peg.2527 or g.1274.peg.3961 or g.1274.peg.2527 | -
ALATHR1c: Hydrolysis of L-alanyl-L-threonine | L-alanyl-L-threonine + H2O <=> L-alanine + L-threonine | cytosol | 3.4.11.23 | (g.1274.peg.4659 or g.1274.peg.4790) or g.1274.peg.2206 or g.1274.peg.2757 or g.1274.peg.2527 or g.1274.peg.3961 or g.1274.peg.2527 | -
METALA1c: Hydrolysis of L-methionyl-L-alanine | H2O + L-methionyl-L-alanine <=> L-alanine + L-methionine | cytosol | 3.4.11.23 | (g.1274.peg.4790 or g.1274.peg.4659) or g.1274.peg.2206 or g.1274.peg.2757 or g.1274.peg.2527 or g.1274.peg.3961 or g.1274.peg.2527 | -
GLYMET1c: Hydrolysis of Glycyl-L-methionine | Glycyl-L-methionine + H2O <=> Glycine + L-methionine | cytosol | 3.4.11.23 | (g.1274.peg.4659 or g.1274.peg.4790) or g.1274.peg.2206 or g.1274.peg.2757 or g.1274.peg.2527 or g.1274.peg.3961 or g.1274.peg.2527 | -
GLYASN1c: Hydrolysis of Glycyl-L-asparagine | Glycyl-L-asparagine + H2O <=> L-asparagine + Glycine | cytosol | 3.4.11.23 | (g.1274.peg.4790 or g.1274.peg.4659) or g.1274.peg.2206 or g.1274.peg.2757 or g.1274.peg.2527 or g.1274.peg.3961 or g.1274.peg.2527 | -
GLYASP1c: Hydrolysis of Glycyl-L-aspartate | Glycyl-L-aspartate + H2O <=> L-aspartate + Glycine | cytosol | 3.4.11.23 | (g.1274.peg.4790 or g.1274.peg.4659) or g.1274.peg.2206 or g.1274.peg.2757 or g.1274.peg.2527 or g.1274.peg.3961 or g.1274.peg.2527 | -
GLYGLN1c: Hydrolysis of Glycyl-L-glutamine | Glycyl-L-glutamine + H2O <=> L-glutamine + Glycine | cytosol | 3.4.11.23 | (g.1274.peg.4659 or g.1274.peg.4790) or g.1274.peg.2206 or g.1274.peg.2757 or g.1274.peg.2527 or g.1274.peg.3961 or g.1274.peg.2527 | -
GLYGLU1c: Hydrolysis of Glycyl-L-glutamate | Glycyl-L-glutamate + H2O <=> L-glutamate + Glycine | cytosol | 3.4.11.23 | (g.1274.peg.4790 or g.1274.peg.4659) or g.1274.peg.2206 or g.1274.peg.2757 or g.1274.peg.2527 or g.1274.peg.3961 or g.1274.peg.2527 | -
GLYLEUHYDROc: Hydrolysis of Glycylleucine | Glycylleucine + H2O <=> Glycine + L-leucine | cytosol | 3.4.11.2 | (g.1274.peg.4659 or g.1274.peg.4790) or g.1274.peg.2206 or g.1274.peg.2757 or g.1274.peg.2527 or g.1274.peg.3961 or g.1274.peg.2527 | -
GLYPHEHYc: Hydrolysis of Glycylphenylalanine | Glycylphenylalanine + H2O <=> Glycine + L-phenylalanine | cytosol | 3.4.11.2 | (g.1274.peg.4659 or g.1274.peg.4790) or g.1274.peg.2206 or g.1274.peg.2757 or g.1274.peg.2527 or g.1274.peg.3961 or g.1274.peg.2527 | -
GLYPROPRO1c: Hydrolysis of Prolylglycine | Glycylproline + H2O <=> Glycine + L-proline | cytosol | 3.4.13.18 | (g.1274.peg.4790 or g.1274.peg.4659) or g.1274.peg.2206 or g.1274.peg.2757 or g.1274.peg.2527 or g.1274.peg.3961 or g.1274.peg.2527 | -
GLYTYR1c: Hydrolysis of Glycyl-L-tyrosine | Glycyl-L-tyrosine + H2O <=> Glycine + L-tyrosine | cytosol | 3.4.11.23 | (g.1274.peg.4659 or g.1274.peg.4790) or g.1274.peg.2206 or g.1274.peg.2757 or g.1274.peg.2527 or g.1274.peg.3961 or g.1274.peg.2527 | -
AMPTASEGC: Gly-Cys aminopeptidase | Gly-Cys + H2O => L-cysteine + Glycine | cytosol | - | (g.1274.peg.4790 or g.1274.peg.4659) or g.1274.peg.2206 or g.1274.peg.2757 or g.1274.peg.2527 or g.1274.peg.3961 or g.1274.peg.2527 | -

Genes: g.1274.peg.4790, g.1274.peg.4659, g.1274.peg.2206, g.1274.peg.2757, g.1274.peg.2527, g.1274.peg.3961